Glycerolipid metabolism in Lacticaseibacillus paracasei
Subsystem of Lactobacillus paracasei strain CAUH35 (Tjmoutinho/Lactobacillus), a genome-scale metabolic model of Lacticaseibacillus paracasei. It holds 3 reactions and 5 genes.
The model file names no subsystems; reactions are grouped by the subsystem or pathway that their identifiers have in BiGG, VMH, KEGG or MetaCyc, so a group may be only a fragment of its pathway.

1. glycerol:NAD+ 2-oxidoreductase (rxn00762_c), EC 1.1.1.6
   NAD + Glycerol <=> NADH + H+ + Glycerone  (cytosol)
   Genes: 1597_._19_._peg_._2858 or 1597_._19_._peg_._2858

2. ATP:glycerol 3-phosphotransferase (rxn00615_c), EC 2.7.1.30
   ATP + Glycerol <=> ADP + H+ + Glycerol-3-phosphate  (cytosol)
   Genes: 1597_._19_._peg_._2702 or 1597_._19_._peg_._608

3. Glycerol:NAD+ oxidoreductase (rxn00763_c), EC 1.1.1.-, 1.1.1.1, 1.1.1.21
   NAD + Glycerol <=> NADH + H+ + D-Glyceraldehyde  (cytosol)
   Genes: 1597_._19_._peg_._2209 or 1597_._19_._peg_._717

Genes: 1597_._19_._peg_._2858, 1597_._19_._peg_._2702, 1597_._19_._peg_._608, 1597_._19_._peg_._2209, 1597_._19_._peg_._717